One subsystem of AGORA2 Helicobacter pylori CPY6271, a genome-scale metabolic model of Helicobacter pylori CPY6271, version 2.01: 3 reactions and 3 genes.
Reactions are grouped by the subsystem they have in other AGORA2 strains.

1. 6, 7-Dihydropteridine Reductase, EC 1.5.1.34
   6,7-dihydrobiopterin + H+ + NADH → NAD+ + 5,6,7,8-tetrahydrobiopterin  (cytoplasm)
   Genes: AYS67_RS04680 or AYS67_RS00825

2. GTP Cyclohydrolase I, EC 3.5.4.16
   GTP + H2O → 7,8-dihydroneopterin 3-triphosphate(4-) + Formate + H+  (cytoplasm)
   Genes: 992020.3.952_1.peg

3. NADPH:6, 7-Dihydropteridine Oxidoreductase Ec:1.5.1.34
   6,7-dihydrobiopterin + H+ + NADPH → NADP+ + 5,6,7,8-tetrahydrobiopterin  (cytoplasm)
   Genes: AYS67_RS00825 or AYS67_RS04680

Subsystem: Tetrahydrobiopterin metabolism